# Fatty acid metabolism - Micrococcus sp. HOU01
KEGG pathway micu01212
Organism: Micrococcus sp. HOU01 (Prokaryotes > Bacteria > Actinomycetota > Micrococcus)
Genes are placed on KEGG's reference pathway by orthology. The organism may not use every step.
Only part of this genome's gene assignments is listed here.
Class: Pathway map

## Reactions
Acetyl-[acyl-carrier protein] + Malonyl-[acyl-carrier protein] => Acetoacetyl-[acp]. Acetyl-[acyl-carrier protein] + Malonyl-[acyl-carrier protein] <=> Acetoacetyl-[acp] + CO2 + Acyl-carrier protein (R04355, EC 2.3.1.179). Catalysed by 3-oxoacyl-[acyl-carrier-protein] synthase II: fabF (SOY78_07960).
Butyryl-[acp] + Malonyl-[acyl-carrier protein] => 3-Oxohexanoyl-[acp]. Butyryl-[acp] + Malonyl-[acyl-carrier protein] <=> 3-Oxohexanoyl-[acp] + CO2 + Acyl-carrier protein (R04952, EC 2.3.1.179). Catalysed by 3-oxoacyl-[acyl-carrier-protein] synthase II: fabF.
Hexanoyl-[acp] + Malonyl-[acyl-carrier protein] => 3-Oxooctanoyl-[acp]. Hexanoyl-[acp] + Malonyl-[acyl-carrier protein] <=> 3-Oxooctanoyl-[acp] + CO2 + Acyl-carrier protein (R04957, EC 2.3.1.179). Catalysed by 3-oxoacyl-[acyl-carrier-protein] synthase II: fabF.
Octanoyl-[acp] + Malonyl-[acyl-carrier protein] => 3-Oxodecanoyl-[acp]. Octanoyl-[acp] + Malonyl-[acyl-carrier protein] <=> 3-Oxodecanoyl-[acp] + CO2 + Acyl-carrier protein (R04960, EC 2.3.1.179). Catalysed by 3-oxoacyl-[acyl-carrier-protein] synthase II: fabF.
Decanoyl-[acp] + Malonyl-[acyl-carrier protein] => 3-Oxododecanoyl-[acp]. Decanoyl-[acp] + Malonyl-[acyl-carrier protein] <=> 3-Oxododecanoyl-[acp] + CO2 + Acyl-carrier protein (R04963, EC 2.3.1.179). Catalysed by 3-oxoacyl-[acyl-carrier-protein] synthase II: fabF.
Dodecanoyl-[acyl-carrier protein] + Malonyl-[acyl-carrier protein] => 3-Oxotetradecanoyl-[acp]. Dodecanoyl-[acyl-carrier protein] + Malonyl-[acyl-carrier protein] <=> 3-Oxotetradecanoyl-[acp] + CO2 + Acyl-carrier protein (R04726, EC 2.3.1.179). Catalysed by 3-oxoacyl-[acyl-carrier-protein] synthase II: fabF.
Tetradecanoyl-[acp] + Malonyl-[acyl-carrier protein] => 3-Oxohexadecanoyl-[acp]. Tetradecanoyl-[acp] + Malonyl-[acyl-carrier protein] <=> 3-Oxohexadecanoyl-[acp] + CO2 + Acyl-carrier protein (R04968, EC 2.3.1.179). Catalysed by 3-oxoacyl-[acyl-carrier-protein] synthase II: fabF.
trans-Hexadec-2-enoyl-CoA <=> (S)-3-Hydroxyhexadecanoyl-CoA. (S)-3-Hydroxyhexadecanoyl-CoA <=> trans-Hexadec-2-enoyl-CoA + H2O (R04738, EC 4.2.1.17). Catalysed by enoyl-CoA hydratase: SOY78_11245.
trans-Tetradec-2-enoyl-CoA <=> (S)-3-Hydroxytetradecanoyl-CoA. (S)-3-Hydroxytetradecanoyl-CoA <=> trans-Tetradec-2-enoyl-CoA + H2O (R04740, EC 4.2.1.17). Catalysed by enoyl-CoA hydratase: SOY78_11245.
2-trans-Dodecenoyl-CoA <=> (S)-3-Hydroxydodecanoyl-CoA. (S)-3-Hydroxydodecanoyl-CoA <=> 2-trans-Dodecenoyl-CoA + H2O (R04170, EC 4.2.1.17). Catalysed by enoyl-CoA hydratase: SOY78_11245.
trans-Dec-2-enoyl-CoA <=> (S)-Hydroxydecanoyl-CoA. (S)-Hydroxydecanoyl-CoA <=> trans-Dec-2-enoyl-CoA + H2O (R04744, EC 4.2.1.17). Catalysed by enoyl-CoA hydratase: SOY78_11245.
trans-Oct-2-enoyl-CoA <=> (S)-3-Hydroxyoctanoyl-CoA. (S)-3-Hydroxyoctanoyl-CoA <=> trans-Oct-2-enoyl-CoA + H2O (R04746, EC 4.2.1.17). Catalysed by enoyl-CoA hydratase: SOY78_11245.
trans-Hex-2-enoyl-CoA <=> (S)-Hydroxyhexanoyl-CoA. (S)-Hydroxyhexanoyl-CoA <=> trans-Hex-2-enoyl-CoA + H2O (R04749, EC 4.2.1.17). Catalysed by enoyl-CoA hydratase: SOY78_11245.
3-Oxohexanoyl-CoA <=> Butanoyl-CoA + Acetyl-CoA. Acetyl-CoA + Butanoyl-CoA <=> CoA + 3-Oxohexanoyl-CoA (R01177, EC 2.3.1.9). Catalysed by acetyl-CoA C-acetyltransferase: SOY78_06695.
Crotonoyl-CoA <=> (S)-3-Hydroxybutanoyl-CoA. (S)-3-Hydroxybutanoyl-CoA <=> Crotonoyl-CoA + H2O (R03026, EC 4.2.1.17). Catalysed by enoyl-CoA hydratase: SOY78_11245.
Acetoacetyl-CoA <=> Acetyl-CoA. 2 Acetyl-CoA <=> CoA + Acetoacetyl-CoA (R00238, EC 2.3.1.9). Catalysed by acetyl-CoA C-acetyltransferase: SOY78_06695.
Hexadecanoic acid => Palmitoyl-CoA. ATP + Hexadecanoic acid + CoA <=> AMP + Palmitoyl-CoA + Diphosphate (R01280, EC 6.2.1.3). Catalysed by long-chain-fatty-acid---CoA ligase: SOY78_01295, SOY78_05535.
Hexadecanoyl-[acp] => 3-Oxostearoyl-[acp]. Hexadecanoyl-[acp] + Malonyl-[acyl-carrier protein] <=> 3-Oxostearoyl-[acp] + Acyl-carrier protein + CO2 (R07762, EC 2.3.1.179). Catalysed by 3-oxoacyl-[acyl-carrier-protein] synthase II: fabF.

## Modules complete in this genome
beta-Oxidation, acyl-CoA synthesis (M00086)
beta-Oxidation (M00087)
